One subsystem of The Consensus Genome-Scale Metabolic Model of Yeast (hongzhonglu/digital_cell_course), a genome-scale metabolic model of Saccharomyces cerevisiae S288C: 188 reactions (part 2 of 2).

96. triglyceride (1-16:0, 2-18:1, 3-18:1) [endoplasmic reticulum membrane] SLIME rxn
   triglyceride (1-16:0, 2-18:1, 3-18:1) [endoplasmic reticulum membrane] → 0.859411 triglyceride backbone [endoplasmic reticulum membrane] + 0.256429 C16:0 chain [cytoplasm] + 0.564934 C18:1 chain [cytoplasm]
   Note: pseudo-reaction part of the SLIMEr formalism (PR #112); units in mg/gDWh

97. triglyceride (1-16:1, 2-16:1, 3-18:1) [endoplasmic reticulum membrane] SLIME rxn
   triglyceride (1-16:1, 2-16:1, 3-18:1) [endoplasmic reticulum membrane] → 0.829342 triglyceride backbone [endoplasmic reticulum membrane] + 0.508826 C16:1 chain [cytoplasm] + 0.282467 C18:1 chain [cytoplasm]
   Note: pseudo-reaction part of the SLIMEr formalism (PR #112); units in mg/gDWh

98. triglyceride (1-16:1, 2-18:1, 3-18:1) [endoplasmic reticulum membrane] SLIME rxn
   triglyceride (1-16:1, 2-18:1, 3-18:1) [endoplasmic reticulum membrane] → 0.857395 triglyceride backbone [endoplasmic reticulum membrane] + 0.254413 C16:1 chain [cytoplasm] + 0.564934 C18:1 chain [cytoplasm]
   Note: pseudo-reaction part of the SLIMEr formalism (PR #112); units in mg/gDWh

99. triglyceride (1-18:0, 2-16:1, 3-18:1) [endoplasmic reticulum membrane] SLIME rxn
   triglyceride (1-18:0, 2-16:1, 3-18:1) [endoplasmic reticulum membrane] → 0.859411 triglyceride backbone [endoplasmic reticulum membrane] + 0.254413 C16:1 chain [cytoplasm] + 0.284483 C18:0 chain [cytoplasm] + 0.282467 C18:1 chain [cytoplasm]
   Note: pseudo-reaction part of the SLIMEr formalism (PR #112); units in mg/gDWh

100. triglyceride (1-18:0, 2-18:1, 3-18:1) [endoplasmic reticulum membrane] SLIME rxn
   triglyceride (1-18:0, 2-18:1, 3-18:1) [endoplasmic reticulum membrane] → 0.887465 triglyceride backbone [endoplasmic reticulum membrane] + 0.284483 C18:0 chain [cytoplasm] + 0.564934 C18:1 chain [cytoplasm]
   Note: pseudo-reaction part of the SLIMEr formalism (PR #112); units in mg/gDWh

101. triglyceride (1-18:1, 2-16:1, 3-18:1) [endoplasmic reticulum membrane] SLIME rxn
   triglyceride (1-18:1, 2-16:1, 3-18:1) [endoplasmic reticulum membrane] → 0.857395 triglyceride backbone [endoplasmic reticulum membrane] + 0.254413 C16:1 chain [cytoplasm] + 0.564934 C18:1 chain [cytoplasm]
   Note: pseudo-reaction part of the SLIMEr formalism (PR #112); units in mg/gDWh

102. triglyceride (1-18:1, 2-18:1, 3-18:1) [endoplasmic reticulum membrane] SLIME rxn
   triglyceride (1-18:1, 2-18:1, 3-18:1) [endoplasmic reticulum membrane] → 0.885449 triglyceride backbone [endoplasmic reticulum membrane] + 0.8474 C18:1 chain [cytoplasm]
   Note: pseudo-reaction part of the SLIMEr formalism (PR #112); units in mg/gDWh

103. ceramide-1 (C24) [Golgi] SLIME rxn
   ceramide-1 (C24) [Golgi] → 0.652142 ceramide backbone [Golgi] + 0.284483 C18:0 chain [cytoplasm] + 0.368644 C24:0 chain [cytoplasm]
   Note: pseudo-reaction part of the SLIMEr formalism (PR #112); units in mg/gDWh

104. ceramide-1 (C26) [Golgi] SLIME rxn
   ceramide-1 (C26) [Golgi] → 0.680196 ceramide backbone [Golgi] + 0.284483 C18:0 chain [cytoplasm] + 0.396698 C26:0 chain [cytoplasm]
   Note: pseudo-reaction part of the SLIMEr formalism (PR #112); units in mg/gDWh

105. ceramide-2 (C24) [Golgi] SLIME rxn
   ceramide-2 (C24) [Golgi] → 0.668141 ceramide backbone [Golgi] + 0.284483 C18:0 chain [cytoplasm] + 0.368644 C24:0 chain [cytoplasm]
   Note: pseudo-reaction part of the SLIMEr formalism (PR #112); units in mg/gDWh

106. ceramide-2 (C26) [Golgi] SLIME rxn
   ceramide-2 (C26) [Golgi] → 0.696195 ceramide backbone [Golgi] + 0.284483 C18:0 chain [cytoplasm] + 0.396698 C26:0 chain [cytoplasm]
   Note: pseudo-reaction part of the SLIMEr formalism (PR #112); units in mg/gDWh

107. ceramide-2' (C24) [Golgi] SLIME rxn
   ceramide-2' (C24) [Golgi] → 0.668141 ceramide backbone [Golgi] + 0.284483 C18:0 chain [cytoplasm] + 0.368644 C24:0 chain [cytoplasm]
   Note: pseudo-reaction part of the SLIMEr formalism (PR #112); units in mg/gDWh

108. ceramide-2' (C26) [Golgi] SLIME rxn
   ceramide-2' (C26) [Golgi] → 0.696195 ceramide backbone [Golgi] + 0.284483 C18:0 chain [cytoplasm] + 0.396698 C26:0 chain [cytoplasm]
   Note: pseudo-reaction part of the SLIMEr formalism (PR #112); units in mg/gDWh

109. ceramide-3 (C24) [Golgi] SLIME rxn
   ceramide-3 (C24) [Golgi] → 0.684141 ceramide backbone [Golgi] + 0.284483 C18:0 chain [cytoplasm] + 0.368644 C24:0 chain [cytoplasm]
   Note: pseudo-reaction part of the SLIMEr formalism (PR #112); units in mg/gDWh

110. ceramide-3 (C26) [Golgi] SLIME rxn
   ceramide-3 (C26) [Golgi] → 0.712194 ceramide backbone [Golgi] + 0.284483 C18:0 chain [cytoplasm] + 0.396698 C26:0 chain [cytoplasm]
   Note: pseudo-reaction part of the SLIMEr formalism (PR #112); units in mg/gDWh

111. ceramide-4 (C24) [Golgi] SLIME rxn
   ceramide-4 (C24) [Golgi] → 0.70014 ceramide backbone [Golgi] + 0.284483 C18:0 chain [cytoplasm] + 0.368644 C24:0 chain [cytoplasm]
   Note: pseudo-reaction part of the SLIMEr formalism (PR #112); units in mg/gDWh

112. ceramide-4 (C26) [Golgi] SLIME rxn
   ceramide-4 (C26) [Golgi] → 0.728194 ceramide backbone [Golgi] + 0.284483 C18:0 chain [cytoplasm] + 0.396698 C26:0 chain [cytoplasm]
   Note: pseudo-reaction part of the SLIMEr formalism (PR #112); units in mg/gDWh

113. phytosphingosine [endoplasmic reticulum] SLIME rxn
   phytosphingosine [endoplasmic reticulum] → 0.317513 long-chain base backbone [endoplasmic reticulum] + 0.284483 C18:0 chain [cytoplasm]
   Note: pseudo-reaction part of the SLIMEr formalism (PR #112); units in mg/gDWh

114. phytosphingosine 1-phosphate [endoplasmic reticulum] SLIME rxn
   phytosphingosine 1-phosphate [endoplasmic reticulum] → 0.397493 long-chain base phosphate backbone [endoplasmic reticulum] + 0.284483 C18:0 chain [cytoplasm]
   Note: pseudo-reaction part of the SLIMEr formalism (PR #112); units in mg/gDWh

115. sphinganine [endoplasmic reticulum] SLIME rxn
   sphinganine [endoplasmic reticulum] → 0.302521 long-chain base backbone [endoplasmic reticulum] + 0.284483 C18:0 chain [cytoplasm]
   Note: pseudo-reaction part of the SLIMEr formalism (PR #112); units in mg/gDWh

116. sphinganine 1-phosphate [endoplasmic reticulum] SLIME rxn
   sphinganine 1-phosphate [endoplasmic reticulum] → 0.380485 long-chain base phosphate backbone [endoplasmic reticulum] + 0.284483 C18:0 chain [cytoplasm]
   Note: pseudo-reaction part of the SLIMEr formalism (PR #112); units in mg/gDWh

117. phosphatidate (1-16:0, 2-16:1) [endoplasmic reticulum membrane] SLIME rxn
   phosphatidate (1-16:0, 2-16:1) [endoplasmic reticulum membrane] → 0.64487 phosphatidate backbone [endoplasmic reticulum membrane] + 0.256429 C16:0 chain [cytoplasm] + 0.254413 C16:1 chain [cytoplasm]
   Note: pseudo-reaction part of the SLIMEr formalism (PR #112); units in mg/gDWh

118. phosphatidate (1-16:0, 2-18:1) [endoplasmic reticulum membrane] SLIME rxn
   phosphatidate (1-16:0, 2-18:1) [endoplasmic reticulum membrane] → 0.67494 phosphatidate backbone [endoplasmic reticulum membrane] + 0.256429 C16:0 chain [cytoplasm] + 0.282467 C18:1 chain [cytoplasm]
   Note: pseudo-reaction part of the SLIMEr formalism (PR #112); units in mg/gDWh

119. phosphatidate (1-16:1, 2-16:1) [endoplasmic reticulum membrane] SLIME rxn
   phosphatidate (1-16:1, 2-16:1) [endoplasmic reticulum membrane] → 0.64487 phosphatidate backbone [endoplasmic reticulum membrane] + 0.508826 C16:1 chain [cytoplasm]
   Note: pseudo-reaction part of the SLIMEr formalism (PR #112); units in mg/gDWh

120. phosphatidate (1-16:1, 2-18:1) [endoplasmic reticulum membrane] SLIME rxn
   phosphatidate (1-16:1, 2-18:1) [endoplasmic reticulum membrane] → 0.672924 phosphatidate backbone [endoplasmic reticulum membrane] + 0.254413 C16:1 chain [cytoplasm] + 0.282467 C18:1 chain [cytoplasm]
   Note: pseudo-reaction part of the SLIMEr formalism (PR #112); units in mg/gDWh

121. phosphatidate (1-18:0, 2-16:1) [endoplasmic reticulum membrane] SLIME rxn
   phosphatidate (1-18:0, 2-16:1) [endoplasmic reticulum membrane] → 0.67494 phosphatidate backbone [endoplasmic reticulum membrane] + 0.254413 C16:1 chain [cytoplasm] + 0.284483 C18:0 chain [cytoplasm]
   Note: pseudo-reaction part of the SLIMEr formalism (PR #112); units in mg/gDWh

122. phosphatidate (1-18:0, 2-18:1) [endoplasmic reticulum membrane] SLIME rxn
   phosphatidate (1-18:0, 2-18:1) [endoplasmic reticulum membrane] → 0.702993 phosphatidate backbone [endoplasmic reticulum membrane] + 0.284483 C18:0 chain [cytoplasm] + 0.282467 C18:1 chain [cytoplasm]
   Note: pseudo-reaction part of the SLIMEr formalism (PR #112); units in mg/gDWh

123. phosphatidate (1-18:1, 2-16:1) [endoplasmic reticulum membrane] SLIME rxn
   phosphatidate (1-18:1, 2-16:1) [endoplasmic reticulum membrane] → 0.672924 phosphatidate backbone [endoplasmic reticulum membrane] + 0.254413 C16:1 chain [cytoplasm] + 0.282467 C18:1 chain [cytoplasm]
   Note: pseudo-reaction part of the SLIMEr formalism (PR #112); units in mg/gDWh

124. phosphatidate (1-18:1, 2-18:1) [endoplasmic reticulum membrane] SLIME rxn
   phosphatidate (1-18:1, 2-18:1) [endoplasmic reticulum membrane] → 0.700978 phosphatidate backbone [endoplasmic reticulum membrane] + 0.564934 C18:1 chain [cytoplasm]
   Note: pseudo-reaction part of the SLIMEr formalism (PR #112); units in mg/gDWh

125. diglyceride (1-16:0, 2-16:1) [endoplasmic reticulum membrane] SLIME rxn
   diglyceride (1-16:0, 2-16:1) [endoplasmic reticulum membrane] → 0.568922 diglyceride backbone [endoplasmic reticulum membrane] + 0.256429 C16:0 chain [cytoplasm] + 0.254413 C16:1 chain [cytoplasm]
   Note: pseudo-reaction part of the SLIMEr formalism (PR #112); units in mg/gDWh

126. diglyceride (1-16:0, 2-18:1) [endoplasmic reticulum membrane] SLIME rxn
   diglyceride (1-16:0, 2-18:1) [endoplasmic reticulum membrane] → 0.59496 diglyceride backbone [endoplasmic reticulum membrane] + 0.256429 C16:0 chain [cytoplasm] + 0.282467 C18:1 chain [cytoplasm]
   Note: pseudo-reaction part of the SLIMEr formalism (PR #112); units in mg/gDWh

127. diglyceride (1-16:1, 2-16:1) [endoplasmic reticulum membrane] SLIME rxn
   diglyceride (1-16:1, 2-16:1) [endoplasmic reticulum membrane] → 0.56489 diglyceride backbone [endoplasmic reticulum membrane] + 0.508826 C16:1 chain [cytoplasm]
   Note: pseudo-reaction part of the SLIMEr formalism (PR #112); units in mg/gDWh

128. diglyceride (1-16:1, 2-18:1) [endoplasmic reticulum membrane] SLIME rxn
   diglyceride (1-16:1, 2-18:1) [endoplasmic reticulum membrane] → 0.592944 diglyceride backbone [endoplasmic reticulum membrane] + 0.254413 C16:1 chain [cytoplasm] + 0.282467 C18:1 chain [cytoplasm]
   Note: pseudo-reaction part of the SLIMEr formalism (PR #112); units in mg/gDWh

129. diglyceride (1-18:0, 2-16:1) [endoplasmic reticulum membrane] SLIME rxn
   diglyceride (1-18:0, 2-16:1) [endoplasmic reticulum membrane] → 0.59496 diglyceride backbone [endoplasmic reticulum membrane] + 0.254413 C16:1 chain [cytoplasm] + 0.284483 C18:0 chain [cytoplasm]
   Note: pseudo-reaction part of the SLIMEr formalism (PR #112); units in mg/gDWh

130. diglyceride (1-18:0, 2-18:1) [endoplasmic reticulum membrane] SLIME rxn
   diglyceride (1-18:0, 2-18:1) [endoplasmic reticulum membrane] → 0.623014 diglyceride backbone [endoplasmic reticulum membrane] + 0.284483 C18:0 chain [cytoplasm] + 0.282467 C18:1 chain [cytoplasm]
   Note: pseudo-reaction part of the SLIMEr formalism (PR #112); units in mg/gDWh

131. diglyceride (1-18:1, 2-16:1) [endoplasmic reticulum membrane] SLIME rxn
   diglyceride (1-18:1, 2-16:1) [endoplasmic reticulum membrane] → 0.592944 diglyceride backbone [endoplasmic reticulum membrane] + 0.254413 C16:1 chain [cytoplasm] + 0.282467 C18:1 chain [cytoplasm]
   Note: pseudo-reaction part of the SLIMEr formalism (PR #112); units in mg/gDWh

132. diglyceride (1-18:1, 2-18:1) [endoplasmic reticulum membrane] SLIME rxn
   diglyceride (1-18:1, 2-18:1) [endoplasmic reticulum membrane] → 0.620998 diglyceride backbone [endoplasmic reticulum membrane] + 0.564934 C18:1 chain [cytoplasm]
   Note: pseudo-reaction part of the SLIMEr formalism (PR #112); units in mg/gDWh

133. sn-2-acyl-1-lysophosphatidylinositol (16:1) [endoplasmic reticulum membrane] SLIME rxn
   sn-2-acyl-1-lysophosphatidylinositol (16:1) [endoplasmic reticulum membrane] → 0.564567 sn-2-acyl-1-lysophosphatidylinositol backbone [endoplasmic reticulum membrane] + 0.254413 C16:1 chain [cytoplasm]
   Note: pseudo-reaction part of the SLIMEr formalism (PR #112); units in mg/gDWh

134. sn-2-acyl-1-lysophosphatidylinositol (18:1) [endoplasmic reticulum membrane] SLIME rxn
   sn-2-acyl-1-lysophosphatidylinositol (18:1) [endoplasmic reticulum membrane] → 0.592621 sn-2-acyl-1-lysophosphatidylinositol backbone [endoplasmic reticulum membrane] + 0.282467 C18:1 chain [cytoplasm]
   Note: pseudo-reaction part of the SLIMEr formalism (PR #112); units in mg/gDWh

135. phosphatidylglycerol (1-16:0, 2-16:1) [mitochondrial membrane] SLIME rxn
   phosphatidylglycerol (1-16:0, 2-16:1) [mitochondrial membrane] → 0.720965 phosphatidylglycerol backbone [mitochondrial membrane] + 0.256429 C16:0 chain [cytoplasm] + 0.254413 C16:1 chain [cytoplasm]
   Note: pseudo-reaction part of the SLIMEr formalism (PR #112); units in mg/gDWh

136. phosphatidylglycerol (1-16:1, 2-16:1) [mitochondrial membrane] SLIME rxn
   phosphatidylglycerol (1-16:1, 2-16:1) [mitochondrial membrane] → 0.71895 phosphatidylglycerol backbone [mitochondrial membrane] + 0.508826 C16:1 chain [cytoplasm]
   Note: pseudo-reaction part of the SLIMEr formalism (PR #112); units in mg/gDWh

137. phosphatidylglycerol (1-18:0, 2-16:1) [mitochondrial membrane] SLIME rxn
   phosphatidylglycerol (1-18:0, 2-16:1) [mitochondrial membrane] → 0.749019 phosphatidylglycerol backbone [mitochondrial membrane] + 0.254413 C16:1 chain [cytoplasm] + 0.284483 C18:0 chain [cytoplasm]
   Note: pseudo-reaction part of the SLIMEr formalism (PR #112); units in mg/gDWh

138. phosphatidylglycerol (1-18:1, 2-16:1) [mitochondrial membrane] SLIME rxn
   phosphatidylglycerol (1-18:1, 2-16:1) [mitochondrial membrane] → 0.747003 phosphatidylglycerol backbone [mitochondrial membrane] + 0.254413 C16:1 chain [cytoplasm] + 0.282467 C18:1 chain [cytoplasm]
   Note: pseudo-reaction part of the SLIMEr formalism (PR #112); units in mg/gDWh

139. phosphatidylglycerol (1-16:0, 2-18:1) [mitochondrial membrane] SLIME rxn
   phosphatidylglycerol (1-16:0, 2-18:1) [mitochondrial membrane] → 0.749019 phosphatidylglycerol backbone [mitochondrial membrane] + 0.256429 C16:0 chain [cytoplasm] + 0.282467 C18:1 chain [cytoplasm]
   Note: pseudo-reaction part of the SLIMEr formalism (PR #112); units in mg/gDWh

140. phosphatidylglycerol (1-16:1, 2-18:1) [mitochondrial membrane] SLIME rxn
   phosphatidylglycerol (1-16:1, 2-18:1) [mitochondrial membrane] → 0.747003 phosphatidylglycerol backbone [mitochondrial membrane] + 0.254413 C16:1 chain [cytoplasm] + 0.282467 C18:1 chain [cytoplasm]
   Note: pseudo-reaction part of the SLIMEr formalism (PR #112); units in mg/gDWh

141. cardiolipin (1-16:0, 2-16:1, 3-16:0, 4-16:1) [mitochondrial membrane] SLIME rxn
   cardiolipin (1-16:0, 2-16:1, 3-16:0, 4-16:1) [mitochondrial membrane] → 1.35185 cardiolipin backbone [mitochondrial membrane] + 0.512858 C16:0 chain [cytoplasm] + 0.508826 C16:1 chain [cytoplasm]
   Note: pseudo-reaction part of the SLIMEr formalism (PR #112); units in mg/gDWh

142. cardiolipin (1-16:0, 2-16:1, 3-16:1, 4-16:1) [mitochondrial membrane] SLIME rxn
   cardiolipin (1-16:0, 2-16:1, 3-16:1, 4-16:1) [mitochondrial membrane] → 1.34782 cardiolipin backbone [mitochondrial membrane] + 0.256429 C16:0 chain [cytoplasm] + 0.763239 C16:1 chain [cytoplasm]
   Note: pseudo-reaction part of the SLIMEr formalism (PR #112); units in mg/gDWh

143. cardiolipin (1-16:0, 2-16:1, 3-18:0, 4-16:1) [mitochondrial membrane] SLIME rxn
   cardiolipin (1-16:0, 2-16:1, 3-18:0, 4-16:1) [mitochondrial membrane] → 1.37991 cardiolipin backbone [mitochondrial membrane] + 0.256429 C16:0 chain [cytoplasm] + 0.508826 C16:1 chain [cytoplasm] + 0.284483 C18:0 chain [cytoplasm]
   Note: pseudo-reaction part of the SLIMEr formalism (PR #112); units in mg/gDWh

144. cardiolipin (1-16:0, 2-16:1, 3-18:1, 4-16:1) [mitochondrial membrane] SLIME rxn
   cardiolipin (1-16:0, 2-16:1, 3-18:1, 4-16:1) [mitochondrial membrane] → 1.37587 cardiolipin backbone [mitochondrial membrane] + 0.256429 C16:0 chain [cytoplasm] + 0.508826 C16:1 chain [cytoplasm] + 0.282467 C18:1 chain [cytoplasm]
   Note: pseudo-reaction part of the SLIMEr formalism (PR #112); units in mg/gDWh

145. cardiolipin (1-16:0, 2-16:1, 3-16:0, 4-18:1) [mitochondrial membrane] SLIME rxn
   cardiolipin (1-16:0, 2-16:1, 3-16:0, 4-18:1) [mitochondrial membrane] → 1.37991 cardiolipin backbone [mitochondrial membrane] + 0.512858 C16:0 chain [cytoplasm] + 0.254413 C16:1 chain [cytoplasm] + 0.282467 C18:1 chain [cytoplasm]
   Note: pseudo-reaction part of the SLIMEr formalism (PR #112); units in mg/gDWh

146. cardiolipin (1-16:0, 2-16:1, 3-16:1, 4-18:1) [mitochondrial membrane] SLIME rxn
   cardiolipin (1-16:0, 2-16:1, 3-16:1, 4-18:1) [mitochondrial membrane] → 1.37587 cardiolipin backbone [mitochondrial membrane] + 0.256429 C16:0 chain [cytoplasm] + 0.508826 C16:1 chain [cytoplasm] + 0.282467 C18:1 chain [cytoplasm]
   Note: pseudo-reaction part of the SLIMEr formalism (PR #112); units in mg/gDWh

147. cardiolipin (1-16:1, 2-16:1, 3-16:0, 4-16:1) [mitochondrial membrane] SLIME rxn
   cardiolipin (1-16:1, 2-16:1, 3-16:0, 4-16:1) [mitochondrial membrane] → 1.34984 cardiolipin backbone [mitochondrial membrane] + 0.256429 C16:0 chain [cytoplasm] + 0.763239 C16:1 chain [cytoplasm]
   Note: pseudo-reaction part of the SLIMEr formalism (PR #112); units in mg/gDWh

148. cardiolipin (1-16:1, 2-16:1, 3-16:1, 4-16:1) [mitochondrial membrane] SLIME rxn
   cardiolipin (1-16:1, 2-16:1, 3-16:1, 4-16:1) [mitochondrial membrane] → 1.3458 cardiolipin backbone [mitochondrial membrane] + 1.01765 C16:1 chain [cytoplasm]
   Note: pseudo-reaction part of the SLIMEr formalism (PR #112); units in mg/gDWh

149. cardiolipin (1-16:1, 2-16:1, 3-18:0, 4-16:1) [mitochondrial membrane] SLIME rxn
   cardiolipin (1-16:1, 2-16:1, 3-18:0, 4-16:1) [mitochondrial membrane] → 1.37789 cardiolipin backbone [mitochondrial membrane] + 0.763239 C16:1 chain [cytoplasm] + 0.284483 C18:0 chain [cytoplasm]
   Note: pseudo-reaction part of the SLIMEr formalism (PR #112); units in mg/gDWh

150. cardiolipin (1-16:1, 2-16:1, 3-18:1, 4-16:1) [mitochondrial membrane] SLIME rxn
   cardiolipin (1-16:1, 2-16:1, 3-18:1, 4-16:1) [mitochondrial membrane] → 1.37386 cardiolipin backbone [mitochondrial membrane] + 0.763239 C16:1 chain [cytoplasm] + 0.282467 C18:1 chain [cytoplasm]
   Note: pseudo-reaction part of the SLIMEr formalism (PR #112); units in mg/gDWh

151. cardiolipin (1-16:1, 2-16:1, 3-16:0, 4-18:1) [mitochondrial membrane] SLIME rxn
   cardiolipin (1-16:1, 2-16:1, 3-16:0, 4-18:1) [mitochondrial membrane] → 1.37789 cardiolipin backbone [mitochondrial membrane] + 0.256429 C16:0 chain [cytoplasm] + 0.508826 C16:1 chain [cytoplasm] + 0.282467 C18:1 chain [cytoplasm]
   Note: pseudo-reaction part of the SLIMEr formalism (PR #112); units in mg/gDWh

152. cardiolipin (1-16:1, 2-16:1, 3-16:1, 4-18:1) [mitochondrial membrane] SLIME rxn
   cardiolipin (1-16:1, 2-16:1, 3-16:1, 4-18:1) [mitochondrial membrane] → 1.37386 cardiolipin backbone [mitochondrial membrane] + 0.763239 C16:1 chain [cytoplasm] + 0.282467 C18:1 chain [cytoplasm]
   Note: pseudo-reaction part of the SLIMEr formalism (PR #112); units in mg/gDWh

153. cardiolipin (1-18:0, 2-16:1, 3-16:0, 4-16:1) [mitochondrial membrane] SLIME rxn
   cardiolipin (1-18:0, 2-16:1, 3-16:0, 4-16:1) [mitochondrial membrane] → 1.37991 cardiolipin backbone [mitochondrial membrane] + 0.256429 C16:0 chain [cytoplasm] + 0.508826 C16:1 chain [cytoplasm] + 0.284483 C18:0 chain [cytoplasm]
   Note: pseudo-reaction part of the SLIMEr formalism (PR #112); units in mg/gDWh

154. cardiolipin (1-18:0, 2-16:1, 3-16:1, 4-16:1) [mitochondrial membrane] SLIME rxn
   cardiolipin (1-18:0, 2-16:1, 3-16:1, 4-16:1) [mitochondrial membrane] → 1.37587 cardiolipin backbone [mitochondrial membrane] + 0.763239 C16:1 chain [cytoplasm] + 0.284483 C18:0 chain [cytoplasm]
   Note: pseudo-reaction part of the SLIMEr formalism (PR #112); units in mg/gDWh

155. cardiolipin (1-18:0, 2-16:1, 3-18:0, 4-16:1) [mitochondrial membrane] SLIME rxn
   cardiolipin (1-18:0, 2-16:1, 3-18:0, 4-16:1) [mitochondrial membrane] → 1.40796 cardiolipin backbone [mitochondrial membrane] + 0.508826 C16:1 chain [cytoplasm] + 0.568965 C18:0 chain [cytoplasm]
   Note: pseudo-reaction part of the SLIMEr formalism (PR #112); units in mg/gDWh

156. cardiolipin (1-18:0, 2-16:1, 3-18:1, 4-16:1) [mitochondrial membrane] SLIME rxn
   cardiolipin (1-18:0, 2-16:1, 3-18:1, 4-16:1) [mitochondrial membrane] → 1.40393 cardiolipin backbone [mitochondrial membrane] + 0.508826 C16:1 chain [cytoplasm] + 0.284483 C18:0 chain [cytoplasm] + 0.282467 C18:1 chain [cytoplasm]
   Note: pseudo-reaction part of the SLIMEr formalism (PR #112); units in mg/gDWh

157. cardiolipin (1-18:0, 2-16:1, 3-16:0, 4-18:1) [mitochondrial membrane] SLIME rxn
   cardiolipin (1-18:0, 2-16:1, 3-16:0, 4-18:1) [mitochondrial membrane] → 1.40796 cardiolipin backbone [mitochondrial membrane] + 0.256429 C16:0 chain [cytoplasm] + 0.254413 C16:1 chain [cytoplasm] + 0.284483 C18:0 chain [cytoplasm] + 0.282467 C18:1 chain [cytoplasm]
   Note: pseudo-reaction part of the SLIMEr formalism (PR #112); units in mg/gDWh

158. cardiolipin (1-18:0, 2-16:1, 3-16:1, 4-18:1) [mitochondrial membrane] SLIME rxn
   cardiolipin (1-18:0, 2-16:1, 3-16:1, 4-18:1) [mitochondrial membrane] → 1.40393 cardiolipin backbone [mitochondrial membrane] + 0.508826 C16:1 chain [cytoplasm] + 0.284483 C18:0 chain [cytoplasm] + 0.282467 C18:1 chain [cytoplasm]
   Note: pseudo-reaction part of the SLIMEr formalism (PR #112); units in mg/gDWh

159. cardiolipin (1-18:1, 2-16:1, 3-16:0, 4-16:1) [mitochondrial membrane] SLIME rxn
   cardiolipin (1-18:1, 2-16:1, 3-16:0, 4-16:1) [mitochondrial membrane] → 1.37789 cardiolipin backbone [mitochondrial membrane] + 0.256429 C16:0 chain [cytoplasm] + 0.508826 C16:1 chain [cytoplasm] + 0.282467 C18:1 chain [cytoplasm]
   Note: pseudo-reaction part of the SLIMEr formalism (PR #112); units in mg/gDWh

160. cardiolipin (1-18:1, 2-16:1, 3-16:1, 4-16:1) [mitochondrial membrane] SLIME rxn
   cardiolipin (1-18:1, 2-16:1, 3-16:1, 4-16:1) [mitochondrial membrane] → 1.37386 cardiolipin backbone [mitochondrial membrane] + 0.763239 C16:1 chain [cytoplasm] + 0.282467 C18:1 chain [cytoplasm]
   Note: pseudo-reaction part of the SLIMEr formalism (PR #112); units in mg/gDWh

161. cardiolipin (1-18:1, 2-16:1, 3-18:0, 4-16:1) [mitochondrial membrane] SLIME rxn
   cardiolipin (1-18:1, 2-16:1, 3-18:0, 4-16:1) [mitochondrial membrane] → 1.40594 cardiolipin backbone [mitochondrial membrane] + 0.508826 C16:1 chain [cytoplasm] + 0.284483 C18:0 chain [cytoplasm] + 0.282467 C18:1 chain [cytoplasm]
   Note: pseudo-reaction part of the SLIMEr formalism (PR #112); units in mg/gDWh

162. cardiolipin (1-18:1, 2-16:1, 3-18:1, 4-16:1) [mitochondrial membrane] SLIME rxn
   cardiolipin (1-18:1, 2-16:1, 3-18:1, 4-16:1) [mitochondrial membrane] → 1.40191 cardiolipin backbone [mitochondrial membrane] + 0.508826 C16:1 chain [cytoplasm] + 0.564934 C18:1 chain [cytoplasm]
   Note: pseudo-reaction part of the SLIMEr formalism (PR #112); units in mg/gDWh

163. cardiolipin (1-18:1, 2-16:1, 3-16:0, 4-18:1) [mitochondrial membrane] SLIME rxn
   cardiolipin (1-18:1, 2-16:1, 3-16:0, 4-18:1) [mitochondrial membrane] → 1.40594 cardiolipin backbone [mitochondrial membrane] + 0.256429 C16:0 chain [cytoplasm] + 0.254413 C16:1 chain [cytoplasm] + 0.564934 C18:1 chain [cytoplasm]
   Note: pseudo-reaction part of the SLIMEr formalism (PR #112); units in mg/gDWh

164. cardiolipin (1-18:1, 2-16:1, 3-16:1, 4-18:1) [mitochondrial membrane] SLIME rxn
   cardiolipin (1-18:1, 2-16:1, 3-16:1, 4-18:1) [mitochondrial membrane] → 1.40191 cardiolipin backbone [mitochondrial membrane] + 0.508826 C16:1 chain [cytoplasm] + 0.564934 C18:1 chain [cytoplasm]
   Note: pseudo-reaction part of the SLIMEr formalism (PR #112); units in mg/gDWh

165. cardiolipin (1-16:0, 2-18:1, 3-16:0, 4-16:1) [mitochondrial membrane] SLIME rxn
   cardiolipin (1-16:0, 2-18:1, 3-16:0, 4-16:1) [mitochondrial membrane] → 1.37991 cardiolipin backbone [mitochondrial membrane] + 0.512858 C16:0 chain [cytoplasm] + 0.254413 C16:1 chain [cytoplasm] + 0.282467 C18:1 chain [cytoplasm]
   Note: pseudo-reaction part of the SLIMEr formalism (PR #112); units in mg/gDWh

166. cardiolipin (1-16:0, 2-18:1, 3-16:1, 4-16:1) [mitochondrial membrane] SLIME rxn
   cardiolipin (1-16:0, 2-18:1, 3-16:1, 4-16:1) [mitochondrial membrane] → 1.37587 cardiolipin backbone [mitochondrial membrane] + 0.256429 C16:0 chain [cytoplasm] + 0.508826 C16:1 chain [cytoplasm] + 0.282467 C18:1 chain [cytoplasm]
   Note: pseudo-reaction part of the SLIMEr formalism (PR #112); units in mg/gDWh

167. cardiolipin (1-16:0, 2-18:1, 3-18:0, 4-16:1) [mitochondrial membrane] SLIME rxn
   cardiolipin (1-16:0, 2-18:1, 3-18:0, 4-16:1) [mitochondrial membrane] → 1.40796 cardiolipin backbone [mitochondrial membrane] + 0.256429 C16:0 chain [cytoplasm] + 0.254413 C16:1 chain [cytoplasm] + 0.284483 C18:0 chain [cytoplasm] + 0.282467 C18:1 chain [cytoplasm]
   Note: pseudo-reaction part of the SLIMEr formalism (PR #112); units in mg/gDWh

168. cardiolipin (1-16:0, 2-18:1, 3-18:1, 4-16:1) [mitochondrial membrane] SLIME rxn
   cardiolipin (1-16:0, 2-18:1, 3-18:1, 4-16:1) [mitochondrial membrane] → 1.40393 cardiolipin backbone [mitochondrial membrane] + 0.256429 C16:0 chain [cytoplasm] + 0.254413 C16:1 chain [cytoplasm] + 0.564934 C18:1 chain [cytoplasm]
   Note: pseudo-reaction part of the SLIMEr formalism (PR #112); units in mg/gDWh

169. cardiolipin (1-16:0, 2-18:1, 3-16:0, 4-18:1) [mitochondrial membrane] SLIME rxn
   cardiolipin (1-16:0, 2-18:1, 3-16:0, 4-18:1) [mitochondrial membrane] → 1.40796 cardiolipin backbone [mitochondrial membrane] + 0.512858 C16:0 chain [cytoplasm] + 0.564934 C18:1 chain [cytoplasm]
   Note: pseudo-reaction part of the SLIMEr formalism (PR #112); units in mg/gDWh

170. cardiolipin (1-16:0, 2-18:1, 3-16:1, 4-18:1) [mitochondrial membrane] SLIME rxn
   cardiolipin (1-16:0, 2-18:1, 3-16:1, 4-18:1) [mitochondrial membrane] → 1.40393 cardiolipin backbone [mitochondrial membrane] + 0.256429 C16:0 chain [cytoplasm] + 0.254413 C16:1 chain [cytoplasm] + 0.564934 C18:1 chain [cytoplasm]
   Note: pseudo-reaction part of the SLIMEr formalism (PR #112); units in mg/gDWh

171. cardiolipin (1-16:1, 2-18:1, 3-16:0, 4-16:1) [mitochondrial membrane] SLIME rxn
   cardiolipin (1-16:1, 2-18:1, 3-16:0, 4-16:1) [mitochondrial membrane] → 1.37789 cardiolipin backbone [mitochondrial membrane] + 0.256429 C16:0 chain [cytoplasm] + 0.508826 C16:1 chain [cytoplasm] + 0.282467 C18:1 chain [cytoplasm]
   Note: pseudo-reaction part of the SLIMEr formalism (PR #112); units in mg/gDWh

172. cardiolipin (1-16:1, 2-18:1, 3-16:1, 4-16:1) [mitochondrial membrane] SLIME rxn
   cardiolipin (1-16:1, 2-18:1, 3-16:1, 4-16:1) [mitochondrial membrane] → 1.37386 cardiolipin backbone [mitochondrial membrane] + 0.763239 C16:1 chain [cytoplasm] + 0.282467 C18:1 chain [cytoplasm]
   Note: pseudo-reaction part of the SLIMEr formalism (PR #112); units in mg/gDWh

173. cardiolipin (1-16:1, 2-18:1, 3-18:0, 4-16:1) [mitochondrial membrane] SLIME rxn
   cardiolipin (1-16:1, 2-18:1, 3-18:0, 4-16:1) [mitochondrial membrane] → 1.40594 cardiolipin backbone [mitochondrial membrane] + 0.508826 C16:1 chain [cytoplasm] + 0.284483 C18:0 chain [cytoplasm] + 0.282467 C18:1 chain [cytoplasm]
   Note: pseudo-reaction part of the SLIMEr formalism (PR #112); units in mg/gDWh

174. cardiolipin (1-16:1, 2-18:1, 3-18:1, 4-16:1) [mitochondrial membrane] SLIME rxn
   cardiolipin (1-16:1, 2-18:1, 3-18:1, 4-16:1) [mitochondrial membrane] → 1.40191 cardiolipin backbone [mitochondrial membrane] + 0.508826 C16:1 chain [cytoplasm] + 0.564934 C18:1 chain [cytoplasm]
   Note: pseudo-reaction part of the SLIMEr formalism (PR #112); units in mg/gDWh

175. cardiolipin (1-16:1, 2-18:1, 3-16:0, 4-18:1) [mitochondrial membrane] SLIME rxn
   cardiolipin (1-16:1, 2-18:1, 3-16:0, 4-18:1) [mitochondrial membrane] → 1.40594 cardiolipin backbone [mitochondrial membrane] + 0.256429 C16:0 chain [cytoplasm] + 0.254413 C16:1 chain [cytoplasm] + 0.564934 C18:1 chain [cytoplasm]
   Note: pseudo-reaction part of the SLIMEr formalism (PR #112); units in mg/gDWh

176. cardiolipin (1-16:1, 2-18:1, 3-16:1, 4-18:1) [mitochondrial membrane] SLIME rxn
   cardiolipin (1-16:1, 2-18:1, 3-16:1, 4-18:1) [mitochondrial membrane] → 1.40191 cardiolipin backbone [mitochondrial membrane] + 0.508826 C16:1 chain [cytoplasm] + 0.564934 C18:1 chain [cytoplasm]
   Note: pseudo-reaction part of the SLIMEr formalism (PR #112); units in mg/gDWh

177. cardiolipin (1-18:1, 2-18:1, 3-16:0, 4-16:1) [mitochondrial membrane] SLIME rxn
   cardiolipin (1-18:1, 2-18:1, 3-16:0, 4-16:1) [mitochondrial membrane] → 1.40594 cardiolipin backbone [mitochondrial membrane] + 0.256429 C16:0 chain [cytoplasm] + 0.254413 C16:1 chain [cytoplasm] + 0.564934 C18:1 chain [cytoplasm]
   Note: pseudo-reaction part of the SLIMEr formalism (PR #112); units in mg/gDWh

178. cardiolipin (1-18:1, 2-18:1, 3-16:1, 4-16:1) [mitochondrial membrane] SLIME rxn
   cardiolipin (1-18:1, 2-18:1, 3-16:1, 4-16:1) [mitochondrial membrane] → 1.40191 cardiolipin backbone [mitochondrial membrane] + 0.508826 C16:1 chain [cytoplasm] + 0.564934 C18:1 chain [cytoplasm]
   Note: pseudo-reaction part of the SLIMEr formalism (PR #112); units in mg/gDWh

179. cardiolipin (1-18:1, 2-18:1, 3-18:0, 4-16:1) [mitochondrial membrane] SLIME rxn
   cardiolipin (1-18:1, 2-18:1, 3-18:0, 4-16:1) [mitochondrial membrane] → 1.434 cardiolipin backbone [mitochondrial membrane] + 0.254413 C16:1 chain [cytoplasm] + 0.284483 C18:0 chain [cytoplasm] + 0.564934 C18:1 chain [cytoplasm]
   Note: pseudo-reaction part of the SLIMEr formalism (PR #112); units in mg/gDWh

180. cardiolipin (1-18:1, 2-18:1, 3-18:1, 4-16:1) [mitochondrial membrane] SLIME rxn
   cardiolipin (1-18:1, 2-18:1, 3-18:1, 4-16:1) [mitochondrial membrane] → 1.42997 cardiolipin backbone [mitochondrial membrane] + 0.254413 C16:1 chain [cytoplasm] + 0.8474 C18:1 chain [cytoplasm]
   Note: pseudo-reaction part of the SLIMEr formalism (PR #112); units in mg/gDWh

181. cardiolipin (1-18:1, 2-18:1, 3-16:0, 4-18:1) [mitochondrial membrane] SLIME rxn
   cardiolipin (1-18:1, 2-18:1, 3-16:0, 4-18:1) [mitochondrial membrane] → 1.434 cardiolipin backbone [mitochondrial membrane] + 0.256429 C16:0 chain [cytoplasm] + 0.8474 C18:1 chain [cytoplasm]
   Note: pseudo-reaction part of the SLIMEr formalism (PR #112); units in mg/gDWh

182. cardiolipin (1-18:1, 2-18:1, 3-16:1, 4-18:1) [mitochondrial membrane] SLIME rxn
   cardiolipin (1-18:1, 2-18:1, 3-16:1, 4-18:1) [mitochondrial membrane] → 1.42997 cardiolipin backbone [mitochondrial membrane] + 0.254413 C16:1 chain [cytoplasm] + 0.8474 C18:1 chain [cytoplasm]
   Note: pseudo-reaction part of the SLIMEr formalism (PR #112); units in mg/gDWh

183. cardiolipin (1-16:0, 2-16:1, 3-18:1, 4-18:1) [mitochondrial membrane] SLIME rxn
   cardiolipin (1-16:0, 2-16:1, 3-18:1, 4-18:1) [mitochondrial membrane] → 1.40393 cardiolipin backbone [mitochondrial membrane] + 0.256429 C16:0 chain [cytoplasm] + 0.254413 C16:1 chain [cytoplasm] + 0.564934 C18:1 chain [cytoplasm]
   Note: pseudo-reaction part of the SLIMEr formalism (PR #112); units in mg/gDWh

184. cardiolipin (1-16:1, 2-16:1, 3-18:1, 4-18:1) [mitochondrial membrane] SLIME rxn
   cardiolipin (1-16:1, 2-16:1, 3-18:1, 4-18:1) [mitochondrial membrane] → 1.40191 cardiolipin backbone [mitochondrial membrane] + 0.508826 C16:1 chain [cytoplasm] + 0.564934 C18:1 chain [cytoplasm]
   Note: pseudo-reaction part of the SLIMEr formalism (PR #112); units in mg/gDWh

185. cardiolipin (1-18:0, 2-16:1, 3-18:1, 4-18:1) [mitochondrial membrane] SLIME rxn
   cardiolipin (1-18:0, 2-16:1, 3-18:1, 4-18:1) [mitochondrial membrane] → 1.43198 cardiolipin backbone [mitochondrial membrane] + 0.254413 C16:1 chain [cytoplasm] + 0.284483 C18:0 chain [cytoplasm] + 0.564934 C18:1 chain [cytoplasm]
   Note: pseudo-reaction part of the SLIMEr formalism (PR #112); units in mg/gDWh

186. cardiolipin (1-18:1, 2-16:1, 3-18:1, 4-18:1) [mitochondrial membrane] SLIME rxn
   cardiolipin (1-18:1, 2-16:1, 3-18:1, 4-18:1) [mitochondrial membrane] → 1.42997 cardiolipin backbone [mitochondrial membrane] + 0.254413 C16:1 chain [cytoplasm] + 0.8474 C18:1 chain [cytoplasm]
   Note: pseudo-reaction part of the SLIMEr formalism (PR #112); units in mg/gDWh

187. cardiolipin (1-16:0, 2-18:1, 3-18:1, 4-18:1) [mitochondrial membrane] SLIME rxn
   cardiolipin (1-16:0, 2-18:1, 3-18:1, 4-18:1) [mitochondrial membrane] → 1.43198 cardiolipin backbone [mitochondrial membrane] + 0.256429 C16:0 chain [cytoplasm] + 0.8474 C18:1 chain [cytoplasm]
   Note: pseudo-reaction part of the SLIMEr formalism (PR #112); units in mg/gDWh

188. cardiolipin (1-16:1, 2-18:1, 3-18:1, 4-18:1) [mitochondrial membrane] SLIME rxn
   cardiolipin (1-16:1, 2-18:1, 3-18:1, 4-18:1) [mitochondrial membrane] → 1.42997 cardiolipin backbone [mitochondrial membrane] + 0.254413 C16:1 chain [cytoplasm] + 0.8474 C18:1 chain [cytoplasm]
   Note: pseudo-reaction part of the SLIMEr formalism (PR #112); units in mg/gDWh

Subsystem: SLIME reaction